A KEGG organism pathway
Organism: Leptolyngbya sp. 7M (Prokaryotes > Bacteria > Cyanobacteriota > Leptolyngbya)
The steps and any description are KEGG's general ones. This genome's genes are matched to them by orthology.
Only part of this genome's gene assignments is listed here.

[Reactions]
- Ubiquinone + NADH + H+ => Ubiquinol + NAD+. Ubiquinone + NADH + H+ + 4 H+ <=> Ubiquinol + NAD+ + 4 H+ (R11945, EC 7.1.1.2). Catalysed by NADH-quinone oxidoreductase subunit D: nuoD (JVX88_09555); NADH-quinone oxidoreductase subunit E: nuoE (JVX88_09560); NADH-quinone oxidoreductase subunit F: JVX88_00275; NADH-quinone oxidoreductase subunit K: nuoK (JVX88_00250); NADH-quinone oxidoreductase subunit L: nuoL (JVX88_00245); NADH-quinone oxidoreductase subunit N: JVX88_00235; NAD(P)H-quinone oxidoreductase subunit 2: JVX88_16280; NAD(P)H-quinone oxidoreductase subunit 3: JVX88_24255; NAD(P)H-quinone oxidoreductase subunit 5: JVX88_29820.

[Other genes on the map]
- ppk1 (JVX88_26775): polyphosphate kinase [K00937; EC 2.7.4.1]
- JVX88_14010: F0F1 ATP synthase subunit A [K02108]
- JVX88_35965: hypothetical protein [K02109]
- atpE (JVX88_14015): F-type H+-transporting ATPase subunit c [K02110]
- atpA (JVX88_19040): F-type H+/Na+-transporting ATPase subunit alpha [K02111; EC 7.1.2.2, 7.2.2.1]
- atpD (JVX88_08440): F-type H+/Na+-transporting ATPase subunit beta [K02112; EC 7.1.2.2, 7.2.2.1]
- atpC (JVX88_08435): F-type H+-transporting ATPase subunit epsilon [K02114]
- atpG (JVX88_19045): F-type H+-transporting ATPase subunit gamma [K02115]
- ctaD (JVX88_07235): cytochrome c oxidase subunit I [K02274; EC 7.1.1.9]

The pathway described above: Oxidative phosphorylation - Leptolyngbya sp. 7M
KEGG pathway lept00190
Class: Metabolism > Energy metabolism

[Modules complete in this genome]
- NADH:quinone oxidoreductase, prokaryotes (M00144)
- Cytochrome c oxidase, prokaryotes (M00155)
- F-type ATPase, prokaryotes and chloroplasts (M00157)
